AGORA2 Streptococcus cristatus LRIIBV4: Pyruvate metabolism
Organism: Streptococcus cristatus LRIIBV4
14 reactions and 14 genes.

reaction | equation | compartment | EC | gene rule | PMID
ACALD: acetaldehyde dehydrogenase (acetylating) | Acetaldehyde + CoA + NAD+ <-> Acetyl-CoA + H+ + NADH | cytosol | 1.2.1.10 | ADF95_RS03460 | -
ACCOACL: Acetyl-CoA:carbon-dioxide ligase (ADP-forming) | Acetyl-CoA + Carboxybiotin-carboxyl-carrier protein -> Holocarboxylase (biotin covalent bound to Lys residue of apoC) + Malonyl-CoA | cytosol | 6.4.1.2 | ADF95_RS06215 and ADF95_RS06220 | -
PTAr: phosphotransacetylase | Acetyl-CoA + phosphate <-> Acetyl phosphate + CoA | cytosol | 2.3.1.8 | ADF95_RS07515 | -
ACKr: acetate kinase | Acetate + ATP <-> Acetyl phosphate + ADP | cytosol | 2.7.2.1 | ADF95_RS00395 | -
ALCD19: alcohol dehydrogenase (glycerol) | D-Glyceraldehyde + H+ + NADH <-> Glycerol + NAD+ | cytosol | 1.1.1.1 | ADF95_RS05735 or ADF95_RS03460 | -
LCADi: Lactaldehyde Dehydrogenase | H2O + (S)-lactaldehyde + NAD+ -> 2 H+ + L-lactate + NADH | cytosol | 1.2.1.22 | ADF95_RS04235 | -
L_LACD: L-Lactate dehydrogenase, irreversible | 2 Ferricytochrome c + L-lactate -> 2 Ferrocytochrome C + 2 H+ + Pyruvate | cytosol | - | ADF95_RS07450 | -
PFL: pyruvate formate lyase | CoA + Pyruvate -> Acetyl-CoA + Formate | cytosol | 2.3.1.54 | ADF95_RS02125 or ADF95_RS02430 | -
PYROX: pyruvate oxidase | H+ + O2 + phosphate + Pyruvate -> Acetyl phosphate + CO2 + Hydrogen peroxide | cytosol | 1.2.3.3 | ADF95_RS07385 | -
L_LACD2: L-Lactate dehydrogenase (ubiquinone) | L-lactate + Ubiquinone-8 -> Pyruvate + Ubiquinol-8 | cytosol | 1.1.2.3 | ADF95_RS07450 | -
L_LACD3: L-Lactate dehydrogenase (menaquinone) | L-lactate + Menaquinone 8 -> Menaquinol 8 + Pyruvate | cytosol | 1.1.2.3 | ADF95_RS07450 | -
PPCr: phosphoenolpyruvate carboxylase, reversible | H+ + Oxaloacetate + phosphate <-> CO2 + H2O + Phosphoenolpyruvate | cytosol | 4.1.1.31 | ADF95_RS01245 | -
GLYOX: Hydroxyacylglutathione Hydrolase | H2O + (R)-S-lactoylglutathionate(1-) -> Reduced glutathione + H+ + D-lactate | cytosol | 3.1.2.6 | ADF95_RS02960 | -
LGTHL: Lactoylglutathione Lyase | Reduced glutathione + methylglyoxal -> (R)-S-lactoylglutathionate(1-) | cytosol | 4.4.1.5 | ADF95_RS07925 | -